# Nicotinate and nicotinamide metabolism - Geobacillus sp. WCH70
KEGG pathway gwc00760
Organism: Geobacillus sp. WCH70 (Prokaryotes > Bacteria > Bacilli > Geobacillus)
Derived from the reference map by orthology, which does not show that the pathway is active here.
Class: Metabolism > Metabolism of cofactors and vitamins

NAD biosynthesis, aspartate => quinolinate => NAD (module M00115, complete in this genome)
Step 1: L-Aspartate => Iminoaspartate. L-Aspartate + Oxygen <=> Iminoaspartate + Hydrogen peroxide (R00481, EC 1.4.3.16). Catalysed by L-aspartate oxidase: GWCH70_2531.
Step 2: Iminoaspartate => Quinolinate. Quinolinate + 2 H2O + Orthophosphate <=> Iminoaspartate + Glycerone phosphate (R04292, EC 2.5.1.72). Catalysed by quinolinate synthase: GWCH70_2529.
Step 3: Quinolinate => Nicotinate D-ribonucleotide. Nicotinate D-ribonucleotide + Diphosphate + CO2 <=> Quinolinate + 5-Phospho-alpha-D-ribose 1-diphosphate (R03348, EC 2.4.2.19). Catalysed by nicotinate-nucleotide pyrophosphorylase (carboxylating): GWCH70_2530.
Step 4: Nicotinate D-ribonucleotide <=> Deamino-NAD+. ATP + Nicotinate D-ribonucleotide <=> Diphosphate + Deamino-NAD+ (R03005, EC 2.7.7.18). Catalysed by nicotinate-nucleotide adenylyltransferase: GWCH70_2456.
Step 5: Deamino-NAD+ => NAD+. ATP + Deamino-NAD+ + Ammonia <=> AMP + Diphosphate + NAD+ (R00189, EC 6.3.1.5). Catalysed by NAD+ synthase: GWCH70_2526.

Further reactions
Succinate semialdehyde => Succinate. Succinate semialdehyde + NAD+ + H2O <=> Succinate + NADH + H+ (R00713, EC 1.2.1.16). Catalysed by succinate-semialdehyde dehydrogenase / glutarate-semialdehyde dehydrogenase: GWCH70_0380.
Succinate semialdehyde => Succinate. Succinate semialdehyde + NADP+ + H2O <=> Succinate + NADPH + H+ (R00714, EC 1.2.1.16, 1.2.1.79). Catalysed by succinate-semialdehyde dehydrogenase / glutarate-semialdehyde dehydrogenase: GWCH70_0380.
Nicotinate D-ribonucleotide <=> Nicotinate. Nicotinate D-ribonucleotide + Diphosphate + ADP + Orthophosphate <=> Nicotinate + 5-Phospho-alpha-D-ribose 1-diphosphate + ATP + H2O + H+ (R01724, EC 6.3.4.21). Catalysed by nicotinate phosphoribosyltransferase: GWCH70_1538, GWCH70_2739.
Nicotinate D-ribonucleotide => Nicotinate D-ribonucleoside. Nicotinate D-ribonucleotide + H2O <=> Nicotinate D-ribonucleoside + Orthophosphate (R03346, EC 3.1.3.5). Catalysed by 5'-nucleotidase: GWCH70_2912.
Nicotinate D-ribonucleoside <=> Nicotinate. Nicotinate D-ribonucleoside + Orthophosphate <=> Nicotinate + alpha-D-Ribose 1-phosphate + H+ (R02295, EC 2.4.2.1). Catalysed by purine-nucleoside phosphorylase: GWCH70_2255; purine-nucleoside phosphorylase: GWCH70_1863.
Nicotinamide D-ribonucleotide <=> NAD+. ATP + Nicotinamide D-ribonucleotide <=> Diphosphate + NAD+ (R00137, EC 2.7.7.18). Catalysed by nicotinate-nucleotide adenylyltransferase: GWCH70_2456.
NAD+ => NADP+. ATP + NAD+ <=> ADP + NADP+ (R00104, EC 2.7.1.23). Catalysed by NAD+ kinase: GWCH70_2715, GWCH70_0776.
NAD+ => Nicotinamide. NAD+ + Histone N6-acetyl-L-lysine + H2O <=> Nicotinamide + Histone-L-lysine + O-Acetyl-ADP-ribose + H+ (R10633, EC 2.3.1.286). Catalysed by NAD-dependent protein deacetylase/lipoamidase: GWCH70_1372, GWCH70_1781.
NAD+ => Nicotinamide. NAD+ + Protein N6-acetyl-L-lysine + H2O <=> Nicotinamide + Protein lysine + O-Acetyl-ADP-ribose + H+ (R10634, EC 2.3.1.286). Catalysed by NAD-dependent protein deacetylase/lipoamidase: GWCH70_1372, GWCH70_1781.
Nicotinamide D-ribonucleotide => Nicotinamide-beta-riboside. Nicotinamide D-ribonucleotide + H2O <=> Nicotinamide-beta-riboside + Orthophosphate (R02323, EC 3.1.3.5). Catalysed by 5'-nucleotidase: GWCH70_2912.
Nicotinamide-beta-riboside <=> Nicotinamide. Nicotinamide-beta-riboside + Orthophosphate <=> Nicotinamide + alpha-D-Ribose 1-phosphate (R02294, EC 2.4.2.1). Catalysed by purine-nucleoside phosphorylase: GWCH70_2255; purine-nucleoside phosphorylase: GWCH70_1863.

Modules complete in this genome
NAD biosynthesis, aspartate => quinolinate => NAD (M00115)
